# Cardiolipin Biosynthesis CL(12:0/i-17:0/22:0/24:0) (SMP0268850)

Organism: Mus musculus
Category: Metabolite Pathway / Metabolic

## Description
Cardiolipin (CL) is an important component of the inner mitochondrial membrane where it constitutes about 20% of the total lipid composition. It is essential for the optimal function of numerous enzymes that are involved in mitochondrial energy metabolism (Wikipedia). Cardiolipin biosynthesis occurs mainly in the mitochondria, but there also exists an alternative synthesis route for CDP-diacylglycerol that takes place in the endoplasmic reticulum. This second route may supplement this pathway. All membrane-localized enzymes are coloured dark green in the image. First, dihydroxyacetone phosphate (or glycerone phosphate) from glycolysis is used by the cytosolic enzyme glycerol-3-phosphate dehydrogenase [NAD(+)] to synthesize sn-glycerol 3-phosphate. Second, the mitochondrial outer membrane enzyme glycerol-3-phosphate acyltransferase esterifies an acyl-group to the sn-1 position of sn-glycerol 3-phosphate to form 1-acyl-sn-glycerol 3-phosphate (lysophosphatidic acid or LPA). Third, the enzyme 1-acyl-sn-glycerol-3-phosphate acyltransferase converts LPA into phosphatidic acid (PA or 1,2-diacyl-sn-glycerol 3-phosphate) by esterifying an acyl-group to the sn-2 position of the glycerol backbone. PA is then transferred to the inner mitochondrial membrane to continue cardiolipin synthesis. Fourth, magnesium-dependent phosphatidate cytidylyltransferase catalyzes the conversion of PA into CDP-diacylglycerol. Fifth, CDP-diacylglycerol--glycerol-3-phosphate 3-phosphatidyltransferase synthesizes phosphatidylglycerophosphate (PGP). Sixth, phosphatidylglycerophosphatase and protein-tyrosine phosphatase dephosphorylates PGP to form phosphatidylglycerol (PG). Last, cardiolipin synthase catalyzes the synthesis of cardiolipin by transferring a phosphatidyl group from a second CDP-diacylglycerol to PG. It requires a divalent metal cation cofactor.

## References
PMID 3027100, PMID 3755721, PMID 3015943, PMID 1721057, PMID 16682971, PMID 16141072